Lysine metabolism in an organism or community that the file does not name
Subsystem of SRR9220613.asm1 (Gibbons-Lab/2021_microbiome_course_data), a genome-scale metabolic model of an organism or community that the file does not name. It holds 19 reactions and 15 genes.
The model file names no subsystems; reactions are grouped by the subsystem or pathway that their identifiers have in BiGG, VMH, KEGG or MetaCyc, so a group may be only a fragment of its pathway.

reaction | equation | compartment | EC | gene rule | PMID
LYSRC: Lysine racemase | L-Lysine <=> D-Lysine | cytosol | 5.1.1.5, 5.1.1.9 | k141_30_60 | -
DLYSAD: D Amino acid dehydrogenase | FAD + H2O + D-Lysine => 6-Amino-2-oxohexanoate + FADH2 + Ammonium | cytosol | - | k141_18_264 | -
AOXHEXCYCL: PPD2CSPp spontaneous cyclization reaction | 6-Amino-2-oxohexanoate => Delta1-Piperideine-2-carboxylate + H2O | cytosol | - | none (spontaneous) | -
1PPDCRc: L PipecolateNADP 2 oxidoreductase | Delta1-Piperideine-2-carboxylate + H+ + NADPH => L-pipecolic acid; piperidine-2-carboxylic acid + NADP+ | cytosol | 1.5.1.1, 1.5.1.21, 1.5.1.25 | k141_30_389 | -
LPCOXc: L Pipecolateoxygen 1 6 oxidoreductase | L-pipecolic acid; piperidine-2-carboxylic acid + O2 => Hydrogen peroxide + H+ + 2,3,4,5-Tetrahydropyridine-2-carboxylate | cytosol | 1.5.3.7 | - | -
AADSACYCL: AAPSAS | H2O + H+ + 2,3,4,5-Tetrahydropyridine-2-carboxylate <=> L 2 Aminoadipate 6 semialdehyde | cytosol | 1.2.1.31, 1.4.1.18 | none (spontaneous) | -
AASAD3: L-aminoadipate-semialdehyde dehydrogenase (NADH) | L 2 Aminoadipate 6 semialdehyde + H2O + NAD+ => L 2 Aminoadipate + 2 H+ + NADH | cytosol | 1.2.1.31 | k141_39_173 | -
AATA: 2 aminoadipate transaminase | 2 Oxoadipate + L-Glutamate <=> L 2 Aminoadipate + 2-Oxoglutarate | cytosol | 2.6.1.39 | k141_21_288 | -
APTNAT: 5-aminopentanoate:2-oxoglutarate aminotransferase | 5-Aminopentanoate + 2-Oxoglutarate <=> L-Glutamate + 5-Oxopentanoate | cytosol | 2.6.1.48 | k141_31_59 | -
OXPTNDH: Glutarate-semialdehyde:NAD+ oxidoreductase | H2O + NAD+ + 5-Oxopentanoate <=> Glutarate + 2 H+ + NADH | cytosol | 1.2.1.20 | k141_14_35 or k141_31_58 | -
GLCOAS: Glutaryl-CoA synthetase | ATP + CoA + Glutarate => ADP + Glutaryl-CoA mitochondria + Phosphate | cytosol | 6.2.1.6 | k141_9_29 | -
GLCOASYNT: Glutaryl CoAdihydrolipoamide S succinyltransferase | S-Glutaryldihydrolipoamide + CoA <=> Dihydrolipoamide + Glutaryl-CoA mitochondria | cytosol | 2.3.1.61 | k141_9_26 or k141_9_27 | -
GLUTCOADHc: Glutaryl-CoA dehydrogenase (citosol) | FAD + Glutaryl-CoA mitochondria + H+ => Crotonoyl-CoA + CO2 + FADH2 | cytosol | 1.3.8.6, 1.3.99.7 | k141_12_14 | -
GLUTARH: Glutarate hydroxylase | 2-Oxoglutarate + Glutarate + O2 => (S)-2-Hydroxyglutarate + CO2 + Succinate | cytosol | - | k141_31_56 | -
DAPAT: Cadaverine aminotranferase | 1,5-Diaminopentane + 2-Oxoglutarate => L-Glutamate + H2O + H+ + Piperideine | cytosol | - | - | -
PPRDNDH: Piperideine dehydrogenase | 2 H2O + NAD+ + Piperideine => 5-Aminopentanoate + H+ + NADH | cytosol | 1.5.1 | k141_22_144 | -
DLYSOXGAT: D Lysine2 oxoglutarate aminotransferase | 2-Oxoglutarate + D-Lysine <=> 6-Amino-2-oxohexanoate + D-Glutamate | cytosol | - | k141_30_61 | -
DLYSPYRAT: D Lysinepyruvate aminotransferase | D-Lysine + Pyruvate <=> 6-Amino-2-oxohexanoate + D-Alanine | cytosol | - | k141_30_61 | -
OXOADLR: 2 Oxoadipatelipoamde 2 oxidoreductase decarboxylating and acceptor succinylating | 2 Oxoadipate + H+ + Lipoamide => S-Glutaryldihydrolipoamide + CO2 | cytosol | 1.2.4.2 | k141_9_27 | -

Genes: k141_30_389, k141_39_173, k141_21_288, k141_31_59, k141_18_264, k141_30_61, k141_9_29, k141_9_26, k141_9_27, k141_31_56, k141_12_14, k141_30_60, k141_14_35, k141_31_58, k141_22_144